Galactose metabolism - Leptospira borgpetersenii JB197
KEGG pathway lbj00052
Organism: Leptospira borgpetersenii JB197 (Prokaryotes > Bacteria > Spirochaetota > Leptospira)
The steps and any description are KEGG's general ones. This genome's genes are matched to them by orthology.
Class: Metabolism > Carbohydrate metabolism

Galactose degradation, Leloir pathway, galactose => alpha-D-glucose-1P (module M00632, partly present):
1. D-Galactose => alpha-D-Galactose. Reaction R10619. No gene is listed for this step.
2. alpha-D-Galactose => alpha-D-Galactose 1-phosphate. ATP + alpha-D-Galactose <=> ADP + alpha-D-Galactose 1-phosphate (R01092, EC 2.7.1.6). Catalysed by galactokinase: galK (LBJ_0599).
3. alpha-D-Galactose 1-phosphate + UDP-glucose <=> UDP-alpha-D-galactose + D-Glucose 1-phosphate. Reaction R00955. No gene is listed for this step.
4. UDP-alpha-D-galactose <=> UDP-glucose. UDP-glucose <=> UDP-alpha-D-galactose (R00291, EC 5.1.3.2). Catalysed by UDP-glucose 4-epimerase: galE (LBJ_0407).

Further reactions:
  D-Tagatose 6-phosphate <=> D-Tagatose 1,6-bisphosphate. D-Tagatose 6-phosphate + ATP <=> D-Tagatose 1,6-bisphosphate + ADP (R03236, EC 2.7.1.11). Catalysed by 6-phosphofructokinase 1: pfkA (LBJ_4094).
  D-Tagatose 6-phosphate <=> D-Tagatose 1,6-bisphosphate. CTP + D-Tagatose 6-phosphate <=> CDP + D-Tagatose 1,6-bisphosphate (R03237, EC 2.7.1.11). Catalysed by 6-phosphofructokinase 1: pfkA.
  D-Tagatose 6-phosphate <=> D-Tagatose 1,6-bisphosphate. UTP + D-Tagatose 6-phosphate <=> UDP + D-Tagatose 1,6-bisphosphate (R03238, EC 2.7.1.11). Catalysed by 6-phosphofructokinase 1: pfkA.
  D-Tagatose 6-phosphate <=> D-Tagatose 1,6-bisphosphate. ITP + D-Tagatose 6-phosphate <=> IDP + D-Tagatose 1,6-bisphosphate (R03239, EC 2.7.1.11). Catalysed by 6-phosphofructokinase 1: pfkA.
  alpha-D-Glucose <=> alpha-D-Glucose 6-phosphate. ATP + alpha-D-Glucose <=> ADP + alpha-D-Glucose 6-phosphate (R01786, EC 2.7.1.2). Catalysed by glucokinase: LBJ_2173.
  alpha-D-Galactosyl-(1->3)-1D-myo-inositol <=> D-Galactose + myo-Inositol. alpha-D-Galactosyl-(1->3)-1D-myo-inositol + H2O <=> myo-Inositol + D-Galactose (R01194, EC 3.2.1.22). Catalysed by alpha-galactosidase: LBJ_2282.
  Raffinose => Sucrose. Raffinose + H2O <=> D-Galactose + Sucrose (R01103, EC 3.2.1.22). Catalysed by alpha-galactosidase: LBJ_2282.
  Sucrose => D-Glucose + D-Fructose. Sucrose + H2O <=> D-Fructose + D-Glucose (R00801, EC 3.2.1.20). Catalysed by alpha-glucosidase: LBJ_0964.
  Melibiose => D-Galactose + D-Glucose. Melibiose + H2O <=> D-Galactose + D-Glucose (R01101, EC 3.2.1.22). Catalysed by alpha-galactosidase: LBJ_2282.
  Stachyose => D-Galactose + Raffinose. Stachyose + H2O <=> Raffinose + D-Galactose (R03634, EC 3.2.1.22). Catalysed by alpha-galactosidase: LBJ_2282.
  D-Gal alpha 1->6D-Gal alpha 1->6D-Glucose => Melibiose + D-Galactose. D-Gal alpha 1->6D-Gal alpha 1->6D-Glucose + H2O <=> D-Galactose + Melibiose (R05549, EC 3.2.1.22). Catalysed by alpha-galactosidase: LBJ_2282.
  D-Glucose 1-phosphate <=> UDP-glucose. UTP + D-Glucose 1-phosphate <=> Diphosphate + UDP-glucose (R00289, EC 2.7.7.9). Catalysed by UTP--glucose-1-phosphate uridylyltransferase: LBJ_4113.
  D-Glucose 1-phosphate <=> alpha-D-Glucose 6-phosphate (R00959, EC 5.4.2.2). Catalysed by phosphoglucomutase: manB-2 (LBJ_1861).
  3-beta-D-Galactosyl-sn-glycerol <=> Glycerol + D-Galactose. 3-beta-D-Galactosyl-sn-glycerol + H2O <=> D-Galactose + Glycerol (R01104, EC 3.2.1.22). Catalysed by alpha-galactosidase: LBJ_2282.
  Epimelibiose <=> D-Mannose + D-Galactose. Epimelibiose + H2O <=> D-Mannose + D-Galactose (R01329, EC 3.2.1.22). Catalysed by alpha-galactosidase: LBJ_2282.
  Melibiitol <=> D-Sorbitol + D-Galactose. Melibiitol + H2O <=> D-Sorbitol + D-Galactose (R02926, EC 3.2.1.22). Catalysed by alpha-galactosidase: LBJ_2282.
